One subsystem of EMBL GEMs Bradyrhizobium elkanii WSM2783, a genome-scale metabolic model of Bradyrhizobium elkanii WSM2783: 4 reactions and 5 genes.
The model file names no subsystems; reactions are grouped by the subsystem or pathway that their identifiers have in BiGG, VMH, KEGG or MetaCyc, so a group may be only a fragment of its pathway.

reaction | equation | compartment | EC | gene rule | PMID
Amidase | H2O + Acetamide → Acetate + Ammonium | cytosol | 3.5.1.4 | WP_028165343.1 or WP_051396404.1 | -
Choline dehydrogenase | Choline + NAD+ → Betaine aldehyde + H+ + NADH | cytosol | 1.1.1.1 | WP_028162595.1 | -
D amino acid oxidase | D-Alanine + H2O + O2 → Hydrogen peroxide + Ammonium + Pyruvate | cytosol | 1.4.3.3 | WP_028168892.1 | -
G glutamyltransferase | L-Alanine + Reduced glutathione → Cys-Gly + 5 L Glutamyl L alanine | cytosol | 2.3.2.2 | WP_028168791.1 | -

Subsystem: Other Amino Acid Metabolism